Citrate cycle (TCA cycle) in Methanococcus maripaludis S2
Subsystem of 2014_05_05_model (marichards/methanococcus), a genome-scale metabolic model of Methanococcus maripaludis S2. It holds 4 reactions and 6 genes.
The model file names no subsystems; reactions are grouped by the subsystem or pathway that their identifiers have in BiGG, VMH, KEGG or MetaCyc, so a group may be only a fragment of its pathway.

- L-Malate + NAD <=> H + Oxaloacetate + NADH in the cytosol. (S)-malate:NAD+ oxidoreductase (EC 1.1.1.299, 1.1.1.37), encoded by fig|267377.1.peg.645.
- L-Malate <=> Fumarate + H2O in the cytosol. (S)-Malate hydro-lyase (EC 4.2.1.2), encoded by fig|267377.1.peg.130 or fig|267377.1.peg.1548.
- CoA + Succinate + ATP <=> Phosphate + ADP + Succinyl-CoA in the cytosol. Succinate:CoA ligase (ADP-forming) (EC 6.2.1.5), encoded by fig|267377.1.peg.1105 and fig|267377.1.peg.955.
- ATP + H2CO3 + Pyruvate => H + Phosphate + Oxaloacetate + ADP in the cytosol. Pyruvate:carbon-dioxide ligase (ADP-forming) (EC 6.4.1.1), encoded by fig|267377.1.peg.340.